Cardiolipin Biosynthesis CL(i-13:0/14:0/a-15:0/i-22:0) (SMP0231466)

Organism: Homo sapiens
Category: Metabolite Pathway / Metabolic

Summary
Cardiolipin (CL) is an important component of the inner mitochondrial membrane where it constitutes about 20% of the total lipid composition. It is essential for the optimal function of numerous enzymes that are involved in mitochondrial energy metabolism (Wikipedia). Cardiolipin biosynthesis occurs mainly in the mitochondria, but there also exists an alternative synthesis route for CDP-diacylglycerol that takes place in the endoplasmic reticulum. This second route may supplement this pathway. All membrane-localized enzymes are coloured dark green in the image. First, dihydroxyacetone phosphate (or glycerone phosphate) from glycolysis is used by the cytosolic enzyme glycerol-3-phosphate dehydrogenase [NAD(+)] to synthesize sn-glycerol 3-phosphate. Second, the mitochondrial outer membrane enzyme glycerol-3-phosphate acyltransferase esterifies an acyl-group to the sn-1 position of sn-glycerol 3-phosphate to form 1-acyl-sn-glycerol 3-phosphate (lysophosphatidic acid or LPA). Third, the enzyme 1-acyl-sn-glycerol-3-phosphate acyltransferase converts LPA into phosphatidic acid (PA or 1,2-diacyl-sn-glycerol 3-phosphate) by esterifying an acyl-group to the sn-2 position of the glycerol backbone. PA is then transferred to the inner mitochondrial membrane to continue cardiolipin synthesis. Fourth, magnesium-dependent phosphatidate cytidylyltransferase catalyzes the conversion of PA into CDP-diacylglycerol. Fifth, CDP-diacylglycerol--glycerol-3-phosphate 3-phosphatidyltransferase synthesizes phosphatidylglycerophosphate (PGP). Sixth, phosphatidylglycerophosphatase and protein-tyrosine phosphatase dephosphorylates PGP to form phosphatidylglycerol (PG). Last, cardiolipin synthase catalyzes the synthesis of cardiolipin by transferring a phosphatidyl group from a second CDP-diacylglycerol to PG. It requires a divalent metal cation cofactor.

Proteins
Glycerol-3-phosphate dehydrogenase [NAD(+)], cytoplasmic (GPD1, P21695); 1-Acyl-sn-glycerol-3-phosphate acyltransferase epsilon (AGPAT5, Q9NUQ2); Phosphatidate cytidylyltransferase 2 (CDS2, O95674); CDP-diacylglycerol--glycerol-3-phosphate 3-phosphatidyltransferase, mitochondrial (PGS1, Q32NB8); Phosphatidylglycerophosphatase and protein-tyrosine phosphatase 1 (PTPMT1, Q8WUK0); Cardiolipin synthase (CRLS1, Q9UJA2); Glycerol-3-phosphate acyltransferase

Genes in the diagram
GPAM

Metabolites
CDP-DG(a-15:0/i-22:0); Coenzyme A; Cytidine monophosphate; Cytidine triphosphate; Dihydroxyacetone phosphate; Glycerol 3-phosphate; Hydrogen Ion; Isotridecanoyl-CoA; LysoPA(i-13:0/0:0); NAD; NADH; PG(16:0/16:0); Phosphate; Pyrophosphate; Tetradecanoyl-CoA ; Water

Reactions among these elements
1. Dihydroxyacetone phosphate + NADH => Glycerol 3-phosphate + NAD; catalyst: Glycerol-3-phosphate dehydrogenase [NAD(+)], cytoplasmic (GPD1)
2. Isotridecanoyl-CoA + Glycerol 3-phosphate => Coenzyme A + LysoPA(i-13:0/0:0); catalyst: Glycerol-3-phosphate acyltransferase (GPAM)

References
PMID 16678169, PMID 21173190, PMID 22409430, PMID 16460752, PMID 24549054, PMID 7772607, PMID 14702039, PMID 17974005